Path2Models BMID000000140993: Tryptophan metabolism
Organism: Planctomyces brasiliensis (strain ATCC 49424 / DSM 5305 / JCM 21570 / NBRC 103401 / IFAM 1448)
10 reactions and 12 genes.
The model assigns no subsystems; reactions are grouped by the KEGG pathway of their KEGG reaction, so a group may be only a fragment of its pathway. Arrows are two-way because the pipeline did not curate directions.

1. (S)-3-Hydroxybutanoyl-CoA hydro-lyase, EC 4.2.1.-, 4.2.1.116, 4.2.1.17, 4.2.1.55
   H2O + crotonoyl-CoA(4-) ⇌ (S)-3-hydroxybutanoyl-CoA(4-)  (intracellular)
   Genes: Plabr_2886 or Plabr_0433 or MetaCyc_GH5Q_441_MONOMER

2. (S)-3-Hydroxybutanoyl-CoA:NAD+ oxidoreductase, EC 1.1.1.157, 1.1.1.211, 1.1.1.35
   H(+) + NADH(2-) + acetoacetyl-CoA(4-) ⇌ (S)-3-hydroxybutanoyl-CoA(4-) + NAD(+)  (intracellular)
   Genes: Plabr_2886

3. 2-oxoadipate dehydrogenase complex, EC 1.2.1.52, 1.2.4.2, 1.8.1.4, 2.3.1.61
   CoA + 2-oxoadipate(2-) + NAD(+) ⇌ NADH(2-) + CO(2) + glutaryl-CoA(5-)  (intracellular)
   Genes: Plabr_0782

4. 3-(indol-3-yl)pyruvate carboxy-lyase [(2-indol-3-yl)acetaldehyde-forming], EC 4.1.1.43, 4.1.1.74
   H(+) + 3-(indol-3-yl)pyruvate ⇌ CO(2) + indole-3-acetaldehyde  (intracellular)
   Genes: Plabr_0335

5. Indole-3-acetaldehyde:NAD+ oxidoreductase, EC 1.2.1.3
   H2O + indole-3-acetaldehyde + NAD(+) ⇌ 2 H(+) + NADH(2-) + indole-3-acetate  (intracellular)
   Genes: MetaCyc_GH5Q_4430_MONOMER

6. 3-Indoleacetonitrile aminohydrolase, EC 3.5.5.1
   H(+) + indole-3-acetonitrile + 2 H2O ⇌ H(+) + NH4(+) + indole-3-acetate  (intracellular)
   Genes: MetaCyc_GH5Q_36_MONOMER or MetaCyc_GH5Q_2561_MONOMER or MetaCyc_GH5Q_2612_MONOMER

7. 5-Hydroxyindoleacetaldehyde:NAD+ oxidoreductase, EC 1.2.1.3
   2 H(+) + NADH(2-) + (5-hydroxyindol-3-yl)acetate ⇌ (5-hydroxyindol-3-yl)acetaldehyde + H2O + NAD(+)  (intracellular)
   Genes: MetaCyc_GH5Q_4430_MONOMER

8. Acetyl-CoA:acetyl-CoA C-acetyltransferase, EC 2.3.1.16, 2.3.1.9
   CoA + acetoacetyl-CoA(4-) ⇌ 2 acetyl-CoA(4-)  (intracellular)
   Genes: Plabr_2887

9. R02670, EC 1.11.1.21, 1.11.1.6
   2 H(+) + 2 hydrogen peroxide + 2 superoxide + Cinnavalininate ⇌ 2 3-hydroxyanthranilate + 4 dioxygen  (intracellular)
   Genes: Plabr_3286 or Plabr_3904

10. R04293
   H2O + quinolinate(2-) ⇌ cis,cis-2-amino-3-(3-oxoprop-1-enyl)but-2-enedioate  (intracellular)

Genes: Plabr_2886, Plabr_0433, MetaCyc_GH5Q_441_MONOMER, Plabr_2887, Plabr_3286, Plabr_3904, Plabr_0335, Plabr_0782, MetaCyc_GH5Q_36_MONOMER, MetaCyc_GH5Q_2561_MONOMER, MetaCyc_GH5Q_2612_MONOMER, MetaCyc_GH5Q_4430_MONOMER